Cardiolipin Biosynthesis CL(i-12:0/i-15:0/18:2(9Z,11Z)/18:2(9Z,11Z)) (SMP0052032, PW052940)

Organism: Homo sapiens
Category: Disease

Summary
Cardiolipin (CL) is an important component of the inner mitochondrial membrane where it constitutes about 20% of the total lipid composition. It is essential for the optimal function of numerous enzymes that are involved in mitochondrial energy metabolism. (Wikipedia) Cardiolipin biosynthesis occurs mainly in the mitochondria, but there also exists an alternative synthesis route for CDP-diacylglycerol that takes place in the endoplasmic reticulum. This second route may supplement this pathway. All membrane-localized enzymes are coloured dark green in the image. First, dihydroxyacetone phosphate (or glycerone phosphate) from glycolysis is used by the cytosolic enzyme glycerol-3-phosphate dehydrogenase [NAD(+)] to synthesize sn-glycerol 3-phosphate. Second, the mitochondrial outer membrane enzyme glycerol-3-phosphate acyltransferase esterifies an acyl-group to the sn-1 position of sn-glycerol 3-phosphate to form 1-acyl-sn-glycerol 3-phosphate (lysophosphatidic acid or LPA). Third, the enzyme 1-acyl-sn-glycerol-3-phosphate acyltransferase converts LPA into phosphatidic acid (PA or 1,2-diacyl-sn-glycerol 3-phosphate) by esterifying an acyl-group to the sn-2 position of the glycerol backbone. PA is then transferred to the inner mitochondrial membrane to continue cardiolipin synthesis. Fourth, magnesium-dependent phosphatidate cytidylyltransferase catalyzes the conversion of PA into CDP-diacylglycerol. Fifth, CDP-diacylglycerol--glycerol-3-phosphate 3-phosphatidyltransferase synthesizes phosphatidylglycerophosphate (PGP). Sixth, phosphatidylglycerophosphatase and protein-tyrosine phosphatase dephosphorylates PGP to form phosphatidylglycerol (PG). Last, cardiolipin synthase catalyzes the synthesis of cardiolipin by transferring a phosphatidyl group from a second CDP-diacylglycerol to PG. It requires a divalent metal cation cofactor. Newly synthesized cardiolipins undergo remodeling, a process carried out by the enzyme tafazzin. A mutated tafazzin gene disrupts this post-synthetic remodeling and causes Barth syndrome (BTHS), an X-linked human disease (PMID: 16973164). BTHS patients seem to lack acyl specificity and consequently, many potential cardiolipin species can exist (PMID: 16226238).

Steps
1. NADH + Dihydroxyacetone phosphate + Hydrogen Ion => NAD + Glycerol 3-phosphate; enzyme: Glycerol-3-phosphate dehydrogenase [NAD(+)], cytoplasmic (GPD1)
2. Isododecanoyl-CoA + Glycerol 3-phosphate => Coenzyme A + LPA(i-12:0/0:0); enzyme: Glycerol-3-phosphate acyltransferase 1, mitochondrial (GPAM)
3. LPA(i-12:0/0:0) + Isopentadecanoyl-CoA => Coenzyme A + PA(i-12:0/i-15:0); enzyme: 1-acyl-sn-glycerol-3-phosphate acyltransferase epsilon (AGPAT5)
4. Cytidine triphosphate + PA(i-12:0/i-15:0) => Pyrophosphate + CDP-DG(i-12:0/i-15:0); enzyme: Phosphatidate cytidylyltransferase 2 (CDS2); EC 2.7.7.41
5. Glycerol 3-phosphate + CDP-DG(i-12:0/i-15:0) => PGP(i-12:0/i-15:0) + Cytidine monophosphate; enzyme: CDP-diacylglycerol--glycerol-3-phosphate 3-phosphatidyltransferase, mitochondrial (PGS1); EC 2.7.8.5
6. PGP(i-12:0/i-15:0) + Water => PG(i-12:0/i-15:0) + Phosphate; enzyme: Phosphatidylglycerophosphatase and protein-tyrosine phosphatase 1 (PTPMT1)
7. PG(i-12:0/i-15:0) + CDP-DG(18:2(9Z,11Z)/18:2(9Z,11Z)) => Cytidine monophosphate + CL(i-12:0/i-15:0/18:2(9Z,11Z)/18:2(9Z,11Z)); enzyme: Cardiolipin synthase (CRLS1)

Linked pathways
Glycolysis via Dihydroxyacetone phosphate

Proteins
Phosphatidate cytidylyltransferase 2 (CDS2, O95674); Cardiolipin synthase (CRLS1, Q9UJA2); CDP-diacylglycerol--glycerol-3-phosphate 3-phosphatidyltransferase, mitochondrial (PGS1, Q32NB8); Glycerol-3-phosphate acyltransferase 1, mitochondrial (GPAM, Q9HCL2); Glycerol-3-phosphate dehydrogenase [NAD(+)], cytoplasmic (GPD1, P21695); Phosphatidylglycerophosphatase and protein-tyrosine phosphatase 1 (PTPMT1, Q8WUK0); 1-acyl-sn-glycerol-3-phosphate acyltransferase epsilon (AGPAT5, Q9NUQ2)

Metabolites
CDP-DG(18:2(9Z,11Z)/18:2(9Z,11Z)); CDP-DG(i-12:0/i-15:0); CL(i-12:0/i-15:0/18:2(9Z,11Z)/18:2(9Z,11Z)); Coenzyme A; Cytidine monophosphate; Cytidine triphosphate; Dihydroxyacetone phosphate; Glycerol 3-phosphate; Hydrogen Ion; Isododecanoyl-CoA; Isopentadecanoyl-CoA; LPA(i-12:0/0:0); NAD; NADH; PA(i-12:0/i-15:0); PG(i-12:0/i-15:0); PGP(i-12:0/i-15:0); Phosphate; Pyrophosphate; Water

References
PMID 16678169, PMID 21173190, PMID 22409430, PMID 18238778, PMID 16460752, PMID 24549054, PMID 7772607, PMID 14702039, PMID 17974005